One subsystem of Model Exported from COBRA Toolbox (emilpaulitz/PCM), a genome-scale metabolic model of an organism or community that the file does not name: 7 reactions and 80 genes.

1. ATP phosphohydrolase, EC 3.6.1.5, 3.6.1.8, 3.6.1.15, 3.6.1.-, 7.1.2.2
   H2O, water + Adenosine 5-triphosphate → Adenosine 5-diphosphate + Orthophosphate + H+, proton  (chloroplast)
   Genes: ATSus_1_1G28590 and ATSus_1_5G64770

2. ATPase_h, EC 3.6.3.14
   Adenosine 5-diphosphate [chloroplast] + Orthophosphate [chloroplast] + 4 H+, proton [thylakoidLumen] ⇌ H2O, water [chloroplast] + Adenosine 5-triphosphate [chloroplast] + 3 H+, proton [chloroplast]
   Genes: (ATSus_1_CG10030 and ATSus_1_CG10040 and ATSus_1_CG10210 and ATSus_1_CG10220 and AtCg00130 and AtCg00140) or (ATSus_1_CG10030 and ATSus_1_CG10040 and ATSus_1_CG10210 and ATSus_1_CG10310 and AtCg00130 and AtCg00140) or (ATSus_1_CG10030 and ATSus_1_CG10040 and ATSus_1_CG10220 and ATSus_1_CG10300 and AtCg00130 and AtCg00140) or (ATSus_1_CG10030 and ATSus_1_CG10040 and ATSus_1_CG10300 and ATSus_1_CG10310 and AtCg00130 and AtCg00140)

3. photosystem II, EC 1.10.3.9
   2 H2O, water [chloroplast] + 4 H+, proton [chloroplast] + 4 Photon [chloroplast] + 2 Plastoquinone-9 [chloroplast] → O2, oxygen [chloroplast] + 2 Plastoquinol-9 [chloroplast] + 4 H+, proton [thylakoidLumen]
   Genes: (ATSus_1_CG10020 and ATSus_1_CG10100 and ATSus_1_CG10630 and ATSus_1_1G15530 and ATSus_1_1G42670 and ATSus_1_1G60050 and ATSus_1_1G70790 and ATSus_1_2G14060 and ATSus_1_2G29660 and ATSus_1_3G30300 and ATSus_1_4G28400 and ATSus_1_5G65130 and AtCg00070 and AtCg00080 and AtCg00220 and AtCg00270 and AtCg00300 and AtCg00550 and AtCg00560 and AtCg00570 and AtCg00580 and AtCg00690 and AtCg00700 and AtCg00710) or (ATSus_1_CG10020 and ATSus_1_CG10140 and ATSus_1_CG10520 and ATSus_1_1G15530 and ATSus_1_1G42670 and ATSus_1_1G60050 and ATSus_1_1G70790 and ATSus_1_2G14060 and ATSus_1_2G29660 and ATSus_1_3G30300 and ATSus_1_4G28400 and ATSus_1_5G65130 and AtCg00070 and AtCg00080 and AtCg00220 and AtCg00270 and AtCg00300 and AtCg00550 and AtCg00560 and AtCg00570 and AtCg00580 and AtCg00690 and AtCg00700 and AtCg00710) or (ATSus_1_CG10020 and ATSus_1_CG10140 and ATSus_1_CG10480 and ATSus_1_1G15530 and ATSus_1_1G42670 and ATSus_1_1G60050 and ATSus_1_1G70790 and ATSus_1_2G14060 and ATSus_1_2G29660 and ATSus_1_3G30300 and ATSus_1_4G28400 and ATSus_1_5G65130 and AtCg00070 and AtCg00080 and AtCg00220 and AtCg00270 and AtCg00300 and AtCg00550 and AtCg00560 and AtCg00570 and AtCg00580 and AtCg00690 and AtCg00700 and AtCg00710) or (ATSus_1_CG10020 and ATSus_1_CG10100 and ATSus_1_CG10520 and ATSus_1_1G15530 and ATSus_1_1G42670 and ATSus_1_1G60050 and ATSus_1_1G70790 and ATSus_1_2G14060 and ATSus_1_2G29660 and ATSus_1_3G30300 and ATSus_1_4G28400 and ATSus_1_5G65130 and AtCg00070 and AtCg00080 and AtCg00220 and AtCg00270 and AtCg00300 and AtCg00550 and AtCg00560 and AtCg00570 and AtCg00580 and AtCg00690 and AtCg00700 and AtCg00710) or (ATSus_1_CG10020 and ATSus_1_CG10100 and ATSus_1_CG10480 and ATSus_1_1G15530 and ATSus_1_1G42670 and ATSus_1_1G60050 and ATSus_1_1G70790 and ATSus_1_2G14060 and ATSus_1_2G29660 and ATSus_1_3G30300 and ATSus_1_4G28400 and ATSus_1_5G65130 and AtCg00070 and AtCg00080 and AtCg00220 and AtCg00270 and AtCg00300 and AtCg00550 and AtCg00560 and AtCg00570 and AtCg00580 and AtCg00690 and AtCg00700 and AtCg00710) or (ATSus_1_CG10020 and ATSus_1_CG10140 and ATSus_1_CG10400 and ATSus_1_1G15530 and ATSus_1_1G42670 and ATSus_1_1G60050 and ATSus_1_1G70790 and ATSus_1_2G14060 and ATSus_1_2G29660 and ATSus_1_3G30300 and ATSus_1_4G28400 and ATSus_1_5G65130 and AtCg00070 and AtCg00080 and AtCg00220 and AtCg00270 and AtCg00300 and AtCg00550 and AtCg00560 and AtCg00570 and AtCg00580 and AtCg00690 and AtCg00700 and AtCg00710) or (ATSus_1_CG10020 and ATSus_1_CG10100 and ATSus_1_CG10400 and ATSus_1_1G15530 and ATSus_1_1G42670 and ATSus_1_1G60050 and ATSus_1_1G70790 and ATSus_1_2G14060 and ATSus_1_2G29660 and ATSus_1_3G30300 and ATSus_1_4G28400 and ATSus_1_5G65130 and AtCg00070 and AtCg00080 and AtCg00220 and AtCg00270 and AtCg00300 and AtCg00550 and AtCg00560 and AtCg00570 and AtCg00580 and AtCg00690 and AtCg00700 and AtCg00710) or (ATSus_1_CG10020 and ATSus_1_CG10140 and ATSus_1_CG10630 and ATSus_1_1G15530 and ATSus_1_1G42670 and ATSus_1_1G60050 and ATSus_1_1G70790 and ATSus_1_2G14060 and ATSus_1_2G29660 and ATSus_1_3G30300 and ATSus_1_4G14130 and ATSus_1_5G65130 and AtCg00070 and AtCg00080 and AtCg00220 and AtCg00270 and AtCg00300 and AtCg00550 and AtCg00560 and AtCg00570 and AtCg00580 and AtCg00690 and AtCg00700 and AtCg00710) or (ATSus_1_CG10020 and ATSus_1_CG10100 and ATSus_1_CG10630 and ATSus_1_1G15530 and ATSus_1_1G42670 and ATSus_1_1G60050 and ATSus_1_1G70790 and ATSus_1_2G14060 and ATSus_1_2G29660 and ATSus_1_3G30300 and ATSus_1_4G14130 and ATSus_1_5G65130 and AtCg00070 and AtCg00080 and AtCg00220 and AtCg00270 and AtCg00300 and AtCg00550 and AtCg00560 and AtCg00570 and AtCg00580 and AtCg00690 and AtCg00700 and AtCg00710) or (ATSus_1_CG10020 and ATSus_1_CG10140 and ATSus_1_CG10520 and ATSus_1_1G15530 and ATSus_1_1G42670 and ATSus_1_1G60050 and ATSus_1_1G70790 and ATSus_1_2G14060 and ATSus_1_2G29660 and ATSus_1_3G30300 and ATSus_1_4G14130 and ATSus_1_5G65130 and AtCg00070 and AtCg00080 and AtCg00220 and AtCg00270 and AtCg00300 and AtCg00550 and AtCg00560 and AtCg00570 and AtCg00580 and AtCg00690 and AtCg00700 and AtCg00710) or (ATSus_1_CG10020 and ATSus_1_CG10140 and ATSus_1_CG10480 and ATSus_1_1G15530 and ATSus_1_1G42670 and ATSus_1_1G60050 and ATSus_1_1G70790 and ATSus_1_2G14060 and ATSus_1_2G29660 and ATSus_1_3G30300 and ATSus_1_4G14130 and ATSus_1_5G65130 and AtCg00070 and AtCg00080 and AtCg00220 and AtCg00270 and AtCg00300 and AtCg00550 and AtCg00560 and AtCg00570 and AtCg00580 and AtCg00690 and AtCg00700 and AtCg00710) or (ATSus_1_CG10020 and ATSus_1_CG10100 and ATSus_1_CG10520 and ATSus_1_1G15530 and ATSus_1_1G42670 and ATSus_1_1G60050 and ATSus_1_1G70790 and ATSus_1_2G14060 and ATSus_1_2G29660 and ATSus_1_3G30300 and ATSus_1_4G14130 and ATSus_1_5G65130 and AtCg00070 and AtCg00080 and AtCg00220 and AtCg00270 and AtCg00300 and AtCg00550 and AtCg00560 and AtCg00570 and AtCg00580 and AtCg00690 and AtCg00700 and AtCg00710) or (ATSus_1_CG10020 and ATSus_1_CG10100 and ATSus_1_CG10480 and ATSus_1_1G15530 and ATSus_1_1G42670 and ATSus_1_1G60050 and ATSus_1_1G70790 and ATSus_1_2G14060 and ATSus_1_2G29660 and ATSus_1_3G30300 and ATSus_1_4G14130 and ATSus_1_5G65130 and AtCg00070 and AtCg00080 and AtCg00220 and AtCg00270 and AtCg00300 and AtCg00550 and AtCg00560 and AtCg00570 and AtCg00580 and AtCg00690 and AtCg00700 and AtCg00710) or (ATSus_1_CG10020 and ATSus_1_CG10140 and ATSus_1_CG10400 and ATSus_1_1G15530 and ATSus_1_1G42670 and ATSus_1_1G60050 and ATSus_1_1G70790 and ATSus_1_2G14060 and ATSus_1_2G29660 and ATSus_1_3G30300 and ATSus_1_4G14130 and ATSus_1_5G65130 and AtCg00070 and AtCg00080 and AtCg00220 and AtCg00270 and AtCg00300 and AtCg00550 and AtCg00560 and AtCg00570 and AtCg00580 and AtCg00690 and AtCg00700 and AtCg00710) or (ATSus_1_CG10020 and ATSus_1_CG10100 and ATSus_1_CG10400 and ATSus_1_1G15530 and ATSus_1_1G42670 and ATSus_1_1G60050 and ATSus_1_1G70790 and ATSus_1_2G14060 and ATSus_1_2G29660 and ATSus_1_3G30300 and ATSus_1_4G14130 and ATSus_1_5G65130 and AtCg00070 and AtCg00080 and AtCg00220 and AtCg00270 and AtCg00300 and AtCg00550 and AtCg00560 and AtCg00570 and AtCg00580 and AtCg00690 and AtCg00700 and AtCg00710) or (ATSus_1_CG10020 and ATSus_1_CG10140 and ATSus_1_CG10630 and ATSus_1_1G15530 and ATSus_1_1G42670 and ATSus_1_1G60050 and ATSus_1_1G70790 and ATSus_1_2G14060 and ATSus_1_2G29660 and ATSus_1_3G30300 and ATSus_1_3G46670 and ATSus_1_4G28400 and AtCg00070 and AtCg00080 and AtCg00220 and AtCg00270 and AtCg00300 and AtCg00550 and AtCg00560 and AtCg00570 and AtCg00580 and AtCg00690 and AtCg00700 and AtCg00710) or (ATSus_1_CG10020 and ATSus_1_CG10100 and ATSus_1_CG10630 and ATSus_1_1G15530 and ATSus_1_1G42670 and ATSus_1_1G60050 and ATSus_1_1G70790 and ATSus_1_2G14060 and ATSus_1_2G29660 and ATSus_1_3G30300 and ATSus_1_3G46670 and ATSus_1_4G28400 and AtCg00070 and AtCg00080 and AtCg00220 and AtCg00270 and AtCg00300 and AtCg00550 and AtCg00560 and AtCg00570 and AtCg00580 and AtCg00690 and AtCg00700 and AtCg00710) or (ATSus_1_CG10020 and ATSus_1_CG10140 and ATSus_1_CG10520 and ATSus_1_1G15530 and ATSus_1_1G42670 and ATSus_1_1G60050 and ATSus_1_1G70790 and ATSus_1_2G14060 and ATSus_1_2G29660 and ATSus_1_3G30300 and ATSus_1_3G46670 and ATSus_1_4G28400 and AtCg00070 and AtCg00080 and AtCg00220 and AtCg00270 and AtCg00300 and AtCg00550 and AtCg00560 and AtCg00570 and AtCg00580 and AtCg00690 and AtCg00700 and AtCg00710) or (ATSus_1_CG10020 and ATSus_1_CG10140 and ATSus_1_CG10480 and ATSus_1_1G15530 and ATSus_1_1G42670 and ATSus_1_1G60050 and ATSus_1_1G70790 and ATSus_1_2G14060 and ATSus_1_2G29660 and ATSus_1_3G30300 and ATSus_1_3G46670 and ATSus_1_4G28400 and AtCg00070 and AtCg00080 and AtCg00220 and AtCg00270 and AtCg00300 and AtCg00550 and AtCg00560 and AtCg00570 and AtCg00580 and AtCg00690 and AtCg00700 and AtCg00710) or (ATSus_1_CG10020 and ATSus_1_CG10100 and ATSus_1_CG10520 and ATSus_1_1G15530 and ATSus_1_1G42670 and ATSus_1_1G60050 and ATSus_1_1G70790 and ATSus_1_2G14060 and ATSus_1_2G29660 and ATSus_1_3G30300 and ATSus_1_3G46670 and ATSus_1_4G28400 and AtCg00070 and AtCg00080 and AtCg00220 and AtCg00270 and AtCg00300 and AtCg00550 and AtCg00560 and AtCg00570 and AtCg00580 and AtCg00690 and AtCg00700 and AtCg00710) or (ATSus_1_CG10020 and ATSus_1_CG10100 and ATSus_1_CG10480 and ATSus_1_1G15530 and ATSus_1_1G42670 and ATSus_1_1G60050 and ATSus_1_1G70790 and ATSus_1_2G14060 and ATSus_1_2G29660 and ATSus_1_3G30300 and ATSus_1_3G46670 and ATSus_1_4G28400 and AtCg00070 and AtCg00080 and AtCg00220 and AtCg00270 and AtCg00300 and AtCg00550 and AtCg00560 and AtCg00570 and AtCg00580 and AtCg00690 and AtCg00700 and AtCg00710) or (ATSus_1_CG10020 and ATSus_1_CG10140 and ATSus_1_CG10400 and ATSus_1_1G15530 and ATSus_1_1G42670 and ATSus_1_1G60050 and ATSus_1_1G70790 and ATSus_1_2G14060 and ATSus_1_2G29660 and ATSus_1_3G30300 and ATSus_1_3G46670 and ATSus_1_4G28400 and AtCg00070 and AtCg00080 and AtCg00220 and AtCg00270 and AtCg00300 and AtCg00550 and AtCg00560 and AtCg00570 and AtCg00580 and AtCg00690 and AtCg00700 and AtCg00710) or (ATSus_1_CG10020 and ATSus_1_CG10100 and ATSus_1_CG10400 and ATSus_1_1G15530 and ATSus_1_1G42670 and ATSus_1_1G60050 and ATSus_1_1G70790 and ATSus_1_2G14060 and ATSus_1_2G29660 and ATSus_1_3G30300 and ATSus_1_3G46670 and ATSus_1_4G28400 and AtCg00070 and AtCg00080 and AtCg00220 and AtCg00270 and AtCg00300 and AtCg00550 and AtCg00560 and AtCg00570 and AtCg00580 and AtCg00690 and AtCg00700 and AtCg00710) or (ATSus_1_CG10020 and ATSus_1_CG10140 and ATSus_1_CG10630 and ATSus_1_1G15530 and ATSus_1_1G42670 and ATSus_1_1G60050 and ATSus_1_1G70790 and ATSus_1_2G14060 and ATSus_1_2G29660 and ATSus_1_3G30300 and ATSus_1_3G46670 and ATSus_1_4G14130 and AtCg00070 and AtCg00080 and AtCg00220 and AtCg00270 and AtCg00300 and AtCg00550 and AtCg00560 and AtCg00570 and AtCg00580 and AtCg00690 and AtCg00700 and AtCg00710) or (ATSus_1_CG10020 and ATSus_1_CG10100 and ATSus_1_CG10630 and ATSus_1_1G15530 and ATSus_1_1G42670 and ATSus_1_1G60050 and ATSus_1_1G70790 and ATSus_1_2G14060 and ATSus_1_2G29660 and ATSus_1_3G30300 and ATSus_1_3G46670 and ATSus_1_4G14130 and AtCg00070 and AtCg00080 and AtCg00220 and AtCg00270 and AtCg00300 and AtCg00550 and AtCg00560 and AtCg00570 and AtCg00580 and AtCg00690 and AtCg00700 and AtCg00710) or (ATSus_1_CG10020 and ATSus_1_CG10140 and ATSus_1_CG10520 and ATSus_1_1G15530 and ATSus_1_1G42670 and ATSus_1_1G60050 and ATSus_1_1G70790 and ATSus_1_2G14060 and ATSus_1_2G29660 and ATSus_1_3G30300 and ATSus_1_3G46670 and ATSus_1_4G14130 and AtCg00070 and AtCg00080 and AtCg00220 and AtCg00270 and AtCg00300 and AtCg00550 and AtCg00560 and AtCg00570 and AtCg00580 and AtCg00690 and AtCg00700 and AtCg00710) or (ATSus_1_CG10020 and ATSus_1_CG10140 and ATSus_1_CG10480 and ATSus_1_1G15530 and ATSus_1_1G42670 and ATSus_1_1G60050 and ATSus_1_1G70790 and ATSus_1_2G14060 and ATSus_1_2G29660 and ATSus_1_3G30300 and ATSus_1_3G46670 and ATSus_1_4G14130 and AtCg00070 and AtCg00080 and AtCg00220 and AtCg00270 and AtCg00300 and AtCg00550 and AtCg00560 and AtCg00570 and AtCg00580 and AtCg00690 and AtCg00700 and AtCg00710) or (ATSus_1_CG10020 and ATSus_1_CG10100 and ATSus_1_CG10520 and ATSus_1_1G15530 and ATSus_1_1G42670 and ATSus_1_1G60050 and ATSus_1_1G70790 and ATSus_1_2G14060 and ATSus_1_2G29660 and ATSus_1_3G30300 and ATSus_1_3G46670 and ATSus_1_4G14130 and AtCg00070 and AtCg00080 and AtCg00220 and AtCg00270 and AtCg00300 and AtCg00550 and AtCg00560 and AtCg00570 and AtCg00580 and AtCg00690 and AtCg00700 and AtCg00710) or (ATSus_1_CG10020 and ATSus_1_CG10100 and ATSus_1_CG10480 and ATSus_1_1G15530 and ATSus_1_1G42670 and ATSus_1_1G60050 and ATSus_1_1G70790 and ATSus_1_2G14060 and ATSus_1_2G29660 and ATSus_1_3G30300 and ATSus_1_3G46670 and ATSus_1_4G14130 and AtCg00070 and AtCg00080 and AtCg00220 and AtCg00270 and AtCg00300 and AtCg00550 and AtCg00560 and AtCg00570 and AtCg00580 and AtCg00690 and AtCg00700 and AtCg00710) or (ATSus_1_CG10020 and ATSus_1_CG10140 and ATSus_1_CG10400 and ATSus_1_1G15530 and ATSus_1_1G42670 and ATSus_1_1G60050 and ATSus_1_1G70790 and ATSus_1_2G14060 and ATSus_1_2G29660 and ATSus_1_3G30300 and ATSus_1_3G46670 and ATSus_1_4G14130 and AtCg00070 and AtCg00080 and AtCg00220 and AtCg00270 and AtCg00300 and AtCg00550 and AtCg00560 and AtCg00570 and AtCg00580 and AtCg00690 and AtCg00700 and AtCg00710) or (ATSus_1_CG10020 and ATSus_1_CG10100 and ATSus_1_CG10400 and ATSus_1_1G15530 and ATSus_1_1G42670 and ATSus_1_1G60050 and ATSus_1_1G70790 and ATSus_1_2G14060 and ATSus_1_2G29660 and ATSus_1_3G30300 and ATSus_1_3G46670 and ATSus_1_4G14130 and AtCg00070 and AtCg00080 and AtCg00220 and AtCg00270 and AtCg00300 and AtCg00550 and AtCg00560 and AtCg00570 and AtCg00580 and AtCg00690 and AtCg00700 and AtCg00710) or (ATSus_1_CG10020 and ATSus_1_CG10140 and ATSus_1_CG10630 and ATSus_1_1G15530 and ATSus_1_1G42670 and ATSus_1_1G60050 and ATSus_1_1G70790 and ATSus_1_2G14060 and ATSus_1_2G29660 and ATSus_1_3G30300 and ATSus_1_4G28400 and ATSus_1_5G65130 and AtCg00070 and AtCg00080 and AtCg00220 and AtCg00270 and AtCg00300 and AtCg00550 and AtCg00560 and AtCg00570 and AtCg00580 and AtCg00690 and AtCg00700 and AtCg00710)

4. Plastoquinol:oxidized-plastocyanin oxidoreductase, EC 7.1.1.6
   2 H+, proton [chloroplast] + 2 Oxidized plastocyanin [chloroplast] + Plastoquinol-9 [chloroplast] → 2 Reduced plastocyanin [chloroplast] + Plastoquinone-9 [chloroplast] + 4 H+, proton [thylakoidLumen]
   Genes: ATSus_1_4G13570

5. photosystem I, EC 1.97.1.12
   Oxidized ferredoxin + Photon + Reduced plastocyanin → Reduced ferredoxin + Oxidized plastocyanin  (chloroplast)
   Genes: (ATSus_1_CG10130 and ATSus_1_CG10160 and ATSus_1_1G17190 and ATSus_1_1G37070 and ATSus_1_1G37990 and ATSus_1_1G50790 and ATSus_1_2G45710 and ATSus_1_3G25340 and ATSus_1_4G13070 and ATSus_1_4G19820 and ATSus_1_4G36070 and ATSus_1_5G62530 and AtCg00510 and AtCg00630 and AtCg01060) or (ATSus_1_CG10120 and ATSus_1_CG10170 and ATSus_1_1G17190 and ATSus_1_1G37070 and ATSus_1_1G37990 and ATSus_1_1G50790 and ATSus_1_2G45710 and ATSus_1_3G25340 and ATSus_1_4G13070 and ATSus_1_4G19820 and ATSus_1_4G36070 and ATSus_1_5G62530 and AtCg00510 and AtCg00630 and AtCg01060) or (ATSus_1_CG10120 and ATSus_1_CG10130 and ATSus_1_1G17190 and ATSus_1_1G37070 and ATSus_1_1G37990 and ATSus_1_1G50790 and ATSus_1_2G45710 and ATSus_1_3G25340 and ATSus_1_4G13070 and ATSus_1_4G19820 and ATSus_1_4G36070 and ATSus_1_5G62530 and AtCg00510 and AtCg00630 and AtCg01060) or (ATSus_1_CG10160 and ATSus_1_CG10170 and ATSus_1_1G17190 and ATSus_1_1G37070 and ATSus_1_1G37990 and ATSus_1_1G47600 and ATSus_1_1G50790 and ATSus_1_2G45710 and ATSus_1_4G13070 and ATSus_1_4G19820 and ATSus_1_4G36070 and ATSus_1_5G62530 and AtCg00510 and AtCg00630 and AtCg01060) or (ATSus_1_CG10130 and ATSus_1_CG10160 and ATSus_1_1G17190 and ATSus_1_1G37070 and ATSus_1_1G37990 and ATSus_1_1G47600 and ATSus_1_1G50790 and ATSus_1_2G45710 and ATSus_1_4G13070 and ATSus_1_4G19820 and ATSus_1_4G36070 and ATSus_1_5G62530 and AtCg00510 and AtCg00630 and AtCg01060) or (ATSus_1_CG10120 and ATSus_1_CG10170 and ATSus_1_1G17190 and ATSus_1_1G37070 and ATSus_1_1G37990 and ATSus_1_1G47600 and ATSus_1_1G50790 and ATSus_1_2G45710 and ATSus_1_4G13070 and ATSus_1_4G19820 and ATSus_1_4G36070 and ATSus_1_5G62530 and AtCg00510 and AtCg00630 and AtCg01060) or (ATSus_1_CG10120 and ATSus_1_CG10130 and ATSus_1_1G17190 and ATSus_1_1G37070 and ATSus_1_1G37990 and ATSus_1_1G47600 and ATSus_1_1G50790 and ATSus_1_2G45710 and ATSus_1_4G13070 and ATSus_1_4G19820 and ATSus_1_4G36070 and ATSus_1_5G62530 and AtCg00510 and AtCg00630 and AtCg01060) or (ATSus_1_CG10160 and ATSus_1_CG10170 and ATSus_1_1G17190 and ATSus_1_1G37070 and ATSus_1_1G37990 and ATSus_1_1G50790 and ATSus_1_2G20060 and ATSus_1_2G45710 and ATSus_1_3G25340 and ATSus_1_4G13070 and ATSus_1_4G19820 and ATSus_1_5G62530 and AtCg00510 and AtCg00630 and AtCg01060) or (ATSus_1_CG10130 and ATSus_1_CG10160 and ATSus_1_1G17190 and ATSus_1_1G37070 and ATSus_1_1G37990 and ATSus_1_1G50790 and ATSus_1_2G20060 and ATSus_1_2G45710 and ATSus_1_3G25340 and ATSus_1_4G13070 and ATSus_1_4G19820 and ATSus_1_5G62530 and AtCg00510 and AtCg00630 and AtCg01060) or (ATSus_1_CG10120 and ATSus_1_CG10170 and ATSus_1_1G17190 and ATSus_1_1G37070 and ATSus_1_1G37990 and ATSus_1_1G50790 and ATSus_1_2G20060 and ATSus_1_2G45710 and ATSus_1_3G25340 and ATSus_1_4G13070 and ATSus_1_4G19820 and ATSus_1_5G62530 and AtCg00510 and AtCg00630 and AtCg01060) or (ATSus_1_CG10120 and ATSus_1_CG10130 and ATSus_1_1G17190 and ATSus_1_1G37070 and ATSus_1_1G37990 and ATSus_1_1G50790 and ATSus_1_2G20060 and ATSus_1_2G45710 and ATSus_1_3G25340 and ATSus_1_4G13070 and ATSus_1_4G19820 and ATSus_1_5G62530 and AtCg00510 and AtCg00630 and AtCg01060) or (ATSus_1_CG10160 and ATSus_1_CG10170 and ATSus_1_1G12020 and ATSus_1_1G17190 and ATSus_1_1G37070 and ATSus_1_1G37990 and ATSus_1_1G50790 and ATSus_1_2G45710 and ATSus_1_3G25340 and ATSus_1_4G19820 and ATSus_1_4G36070 and ATSus_1_5G62530 and AtCg00510 and AtCg00630 and AtCg01060) or (ATSus_1_CG10130 and ATSus_1_CG10160 and ATSus_1_1G12020 and ATSus_1_1G17190 and ATSus_1_1G37070 and ATSus_1_1G37990 and ATSus_1_1G50790 and ATSus_1_2G45710 and ATSus_1_3G25340 and ATSus_1_4G19820 and ATSus_1_4G36070 and ATSus_1_5G62530 and AtCg00510 and AtCg00630 and AtCg01060) or (ATSus_1_CG10120 and ATSus_1_CG10170 and ATSus_1_1G12020 and ATSus_1_1G17190 and ATSus_1_1G37070 and ATSus_1_1G37990 and ATSus_1_1G50790 and ATSus_1_2G45710 and ATSus_1_3G25340 and ATSus_1_4G19820 and ATSus_1_4G36070 and ATSus_1_5G62530 and AtCg00510 and AtCg00630 and AtCg01060) or (ATSus_1_CG10120 and ATSus_1_CG10130 and ATSus_1_1G12020 and ATSus_1_1G17190 and ATSus_1_1G37070 and ATSus_1_1G37990 and ATSus_1_1G50790 and ATSus_1_2G45710 and ATSus_1_3G25340 and ATSus_1_4G19820 and ATSus_1_4G36070 and ATSus_1_5G62530 and AtCg00510 and AtCg00630 and AtCg01060) or (ATSus_1_CG10160 and ATSus_1_CG10170 and ATSus_1_1G17190 and ATSus_1_1G37070 and ATSus_1_1G37990 and ATSus_1_1G47600 and ATSus_1_1G50790 and ATSus_1_2G20060 and ATSus_1_2G45710 and ATSus_1_4G13070 and ATSus_1_4G19820 and ATSus_1_5G62530 and AtCg00510 and AtCg00630 and AtCg01060) or (ATSus_1_CG10130 and ATSus_1_CG10160 and ATSus_1_1G17190 and ATSus_1_1G37070 and ATSus_1_1G37990 and ATSus_1_1G47600 and ATSus_1_1G50790 and ATSus_1_2G20060 and ATSus_1_2G45710 and ATSus_1_4G13070 and ATSus_1_4G19820 and ATSus_1_5G62530 and AtCg00510 and AtCg00630 and AtCg01060) or (ATSus_1_CG10120 and ATSus_1_CG10170 and ATSus_1_1G17190 and ATSus_1_1G37070 and ATSus_1_1G37990 and ATSus_1_1G47600 and ATSus_1_1G50790 and ATSus_1_2G20060 and ATSus_1_2G45710 and ATSus_1_4G13070 and ATSus_1_4G19820 and ATSus_1_5G62530 and AtCg00510 and AtCg00630 and AtCg01060) or (ATSus_1_CG10120 and ATSus_1_CG10130 and ATSus_1_1G17190 and ATSus_1_1G37070 and ATSus_1_1G37990 and ATSus_1_1G47600 and ATSus_1_1G50790 and ATSus_1_2G20060 and ATSus_1_2G45710 and ATSus_1_4G13070 and ATSus_1_4G19820 and ATSus_1_5G62530 and AtCg00510 and AtCg00630 and AtCg01060) or (ATSus_1_CG10160 and ATSus_1_CG10170 and ATSus_1_1G12020 and ATSus_1_1G17190 and ATSus_1_1G37070 and ATSus_1_1G37990 and ATSus_1_1G47600 and ATSus_1_1G50790 and ATSus_1_2G45710 and ATSus_1_4G19820 and ATSus_1_4G36070 and ATSus_1_5G62530 and AtCg00510 and AtCg00630 and AtCg01060) or (ATSus_1_CG10130 and ATSus_1_CG10160 and ATSus_1_1G12020 and ATSus_1_1G17190 and ATSus_1_1G37070 and ATSus_1_1G37990 and ATSus_1_1G47600 and ATSus_1_1G50790 and ATSus_1_2G45710 and ATSus_1_4G19820 and ATSus_1_4G36070 and ATSus_1_5G62530 and AtCg00510 and AtCg00630 and AtCg01060) or (ATSus_1_CG10120 and ATSus_1_CG10170 and ATSus_1_1G12020 and ATSus_1_1G17190 and ATSus_1_1G37070 and ATSus_1_1G37990 and ATSus_1_1G47600 and ATSus_1_1G50790 and ATSus_1_2G45710 and ATSus_1_4G19820 and ATSus_1_4G36070 and ATSus_1_5G62530 and AtCg00510 and AtCg00630 and AtCg01060) or (ATSus_1_CG10120 and ATSus_1_CG10130 and ATSus_1_1G12020 and ATSus_1_1G17190 and ATSus_1_1G37070 and ATSus_1_1G37990 and ATSus_1_1G47600 and ATSus_1_1G50790 and ATSus_1_2G45710 and ATSus_1_4G19820 and ATSus_1_4G36070 and ATSus_1_5G62530 and AtCg00510 and AtCg00630 and AtCg01060) or (ATSus_1_CG10160 and ATSus_1_CG10170 and ATSus_1_1G12020 and ATSus_1_1G17190 and ATSus_1_1G37070 and ATSus_1_1G37990 and ATSus_1_1G50790 and ATSus_1_2G20060 and ATSus_1_2G45710 and ATSus_1_3G25340 and ATSus_1_4G19820 and ATSus_1_5G62530 and AtCg00510 and AtCg00630 and AtCg01060) or (ATSus_1_CG10130 and ATSus_1_CG10160 and ATSus_1_1G12020 and ATSus_1_1G17190 and ATSus_1_1G37070 and ATSus_1_1G37990 and ATSus_1_1G50790 and ATSus_1_2G20060 and ATSus_1_2G45710 and ATSus_1_3G25340 and ATSus_1_4G19820 and ATSus_1_5G62530 and AtCg00510 and AtCg00630 and AtCg01060) or (ATSus_1_CG10120 and ATSus_1_CG10170 and ATSus_1_1G12020 and ATSus_1_1G17190 and ATSus_1_1G37070 and ATSus_1_1G37990 and ATSus_1_1G50790 and ATSus_1_2G20060 and ATSus_1_2G45710 and ATSus_1_3G25340 and ATSus_1_4G19820 and ATSus_1_5G62530 and AtCg00510 and AtCg00630 and AtCg01060) or (ATSus_1_CG10120 and ATSus_1_CG10130 and ATSus_1_1G12020 and ATSus_1_1G17190 and ATSus_1_1G37070 and ATSus_1_1G37990 and ATSus_1_1G50790 and ATSus_1_2G20060 and ATSus_1_2G45710 and ATSus_1_3G25340 and ATSus_1_4G19820 and ATSus_1_5G62530 and AtCg00510 and AtCg00630 and AtCg01060) or (ATSus_1_CG10160 and ATSus_1_CG10170 and ATSus_1_1G12020 and ATSus_1_1G17190 and ATSus_1_1G37070 and ATSus_1_1G37990 and ATSus_1_1G47600 and ATSus_1_1G50790 and ATSus_1_2G20060 and ATSus_1_2G45710 and ATSus_1_4G19820 and ATSus_1_5G62530 and AtCg00510 and AtCg00630 and AtCg01060) or (ATSus_1_CG10130 and ATSus_1_CG10160 and ATSus_1_1G12020 and ATSus_1_1G17190 and ATSus_1_1G37070 and ATSus_1_1G37990 and ATSus_1_1G47600 and ATSus_1_1G50790 and ATSus_1_2G20060 and ATSus_1_2G45710 and ATSus_1_4G19820 and ATSus_1_5G62530 and AtCg00510 and AtCg00630 and AtCg01060) or (ATSus_1_CG10120 and ATSus_1_CG10170 and ATSus_1_1G12020 and ATSus_1_1G17190 and ATSus_1_1G37070 and ATSus_1_1G37990 and ATSus_1_1G47600 and ATSus_1_1G50790 and ATSus_1_2G20060 and ATSus_1_2G45710 and ATSus_1_4G19820 and ATSus_1_5G62530 and AtCg00510 and AtCg00630 and AtCg01060) or (ATSus_1_CG10120 and ATSus_1_CG10130 and ATSus_1_1G12020 and ATSus_1_1G17190 and ATSus_1_1G37070 and ATSus_1_1G37990 and ATSus_1_1G47600 and ATSus_1_1G50790 and ATSus_1_2G20060 and ATSus_1_2G45710 and ATSus_1_4G19820 and ATSus_1_5G62530 and AtCg00510 and AtCg00630 and AtCg01060) or (ATSus_1_CG10160 and ATSus_1_CG10170 and ATSus_1_1G17190 and ATSus_1_1G37070 and ATSus_1_1G37990 and ATSus_1_1G50790 and ATSus_1_2G45710 and ATSus_1_3G25340 and ATSus_1_4G13070 and ATSus_1_4G19820 and ATSus_1_4G36070 and ATSus_1_5G62530 and AtCg00510 and AtCg00630 and AtCg01060)

6. Ferredoxin:NADP+ oxidoreductase, EC 1.18.1.2
   Nicotinamide adenine dinucleotide phosphate + H+, proton + 2 Reduced ferredoxin ⇌ Nicotinamide adenine dinucleotide phosphate - reduced + 2 Oxidized ferredoxin  (chloroplast)
   Genes: ATSus_1_1G28590 and ATSus_1_5G64770

7. ferredoxin---quinone oxidoreductase (H+-translocating); NDH-1L complex; 7.1.1.10, EC 7.1.1.-
   6 H+, proton [chloroplast] + 2 Reduced ferredoxin [chloroplast] + Plastoquinone-9 [chloroplast] → 2 Oxidized ferredoxin [chloroplast] + Plastoquinol-9 [chloroplast] + 4 H+, proton [thylakoidLumen]
   Genes: ATSus_1_CG10180 or ATSus_1_CG10190 or ATSus_1_CG10200 or ATSus_1_CG10270 or ATSus_1_CG10280 or ATSus_1_CG10290 or ATSus_1_CG10810 or ATSus_1_1G22950 or ATSus_1_1G24760 or ATSus_1_1G27430 or ATSus_1_1G62890 or ATSus_1_1G66750 or ATSus_1_2G38350 or ATSus_1_3G10500 or ATSus_1_3G25460 or ATSus_1_4G45150 or ATSus_1_4G46890 or ATSus_1_5G20900 or ATSus_1_5G56930
   Note: 10.7554/eLife.49305

Subsystem: Lightreactions